One subsystem of 2774_or_mb1_mdr_rdr_dp_mb2_lib_bz_fix (JorgeAEP/JorgeEspejel_MasterThesis), a genome-scale metabolic model of an organism or community that the file does not name: 3 reactions and 2 genes.
The model file names no subsystems; reactions are grouped by the subsystem or pathway that their identifiers have in BiGG, VMH, KEGG or MetaCyc, so a group may be only a fragment of its pathway.

reaction | equation | compartment | EC | gene rule | PMID
Glycerate kinase | ATP + (R)-Glycerate => 3-Phospho-D-glycerate + ADP + H+ | cytosol | 2.7.1.31 | LFDGHD_02287 | -
Glycolate dehydrogenase (NAD) | Glyoxylate + H+ + NADH => Glycolate + NAD+ | cytosol | 1.1.1.26, 1.1.1.29, 1.1.1.79 | LFDGHD_04185 | -
Glycolate dehydrogenase (NADP) | Glyoxylate + H+ + NADPH => Glycolate + NADP+ | cytosol | 1.1.1.79 | LFDGHD_04185 | -

Genes: LFDGHD_02287, LFDGHD_04185

Subsystem: Glyoxylate Metabolism